One subsystem of ecoli (TOP)_flat (matthiaskoenig/sbmlutils), a genome-scale metabolic model of Escherichia coli str. K-12 substr. MG1655: 6 reactions and 7 genes.

- Isocitrate -> Glyoxylate + Succinate in the cytosol. Isocitrate lyase, encoded by aceA.
- Acetyl-CoA + Glyoxylate + H2O -> CoA + H+ + L-Malate in the cytosol. Malate synthase, encoded by aceB or glcB.
- L-Malate + NAD+ -> CO2 + NADH + Pyruvate in the cytosol. Malic enzyme (NAD), encoded by maeA.
- L-Malate + NADP+ -> CO2 + NADPH + Pyruvate in the cytosol. Malic enzyme (NADP), encoded by maeB.
- CO2 + H2O + Phosphoenolpyruvate -> H+ + Oxaloacetate + Phosphate in the cytosol. Phosphoenolpyruvate carboxylase, encoded by ppc.
- ATP + Oxaloacetate -> ADP + CO2 + Phosphoenolpyruvate in the cytosol. Phosphoenolpyruvate carboxykinase, encoded by pck.

Subsystem: Anaplerotic reactions